One subsystem of Result_T_maritima_iTZ479 (ankueken/SCC), a genome-scale metabolic model of Thermotoga maritima MSB8: 14 reactions and 13 genes.

1. aconitase, EC 4.2.1.3
   Citrate -> Isocitrate  (cytosol)
   Genes: TM_0291 and TM_0292

2. aconitase, EC 4.2.1.3
   Isocitrate -> Citrate  (cytosol)
   Genes: TM_0291 and TM_0292

3. isocitrate dehydrogenase (NADP), EC 1.1.1.42
   Isocitrate + NADP+ -> 2-Oxoglutarate + CO2 + NADPH  (cytosol)
   Genes: TM_1148

4. isocitrate dehydrogenase (NADP), EC 1.1.1.42
   2-Oxoglutarate + CO2 + NADPH -> Isocitrate + NADP+  (cytosol)
   Genes: TM_1148

5. ferredoxin oxidoreductase
   2-Oxoglutarate + CoA + ferredoxin (oxidized form 4:2) -> CO2 + ferredoxin (reduced form 4:2) + H+ + Succinyl-CoA  (cytosol)
   Genes: (TM_1164 and TM_1165) or (TM_0405 and TM_0406)

6. succinyl-CoA synthetase (ADP-forming), EC 6.2.1.5
   ADP + Phosphate + Succinyl-CoA -> ATP + CoA + Succinate  (cytosol)

7. succinate dehydrogenase, EC 1.3.5.1
   FAD + Succinate -> FADH2 + Fumarate  (cytosol)
   Genes: TM_0428 and TM_0427

8. fumarase, EC 4.2.1.2
   Fumarate + H2O -> L-Malate  (cytosol)
   Genes: TM_0540 and TM_0541

9. fumarase, EC 4.2.1.2
   L-Malate -> Fumarate + H2O  (cytosol)
   Genes: TM_0540 and TM_0541

10. succinate dehydrogenase, EC 1.3.5.1
   FADH2 + Fumarate -> FAD + Succinate  (cytosol)
   Genes: TM_0428 and TM_0427

11. succinyl-CoA synthetase (ADP-forming), EC 6.2.1.5
   ATP + CoA + Succinate -> ADP + Phosphate + Succinyl-CoA  (cytosol)

12. malate dehydrogenase, EC 1.1.1.299, 1.1.1.37
   L-Malate + NAD+ -> H+ + NADH + Oxaloacetate  (cytosol)
   Genes: TM_1867

13. citrate synthase, EC 2.3.3.1, 2.3.3.16, 2.3.3.3
   Acetyl-CoA + H2O + Oxaloacetate -> Citrate + CoA + H+  (cytosol)
   Genes: TM_0290

14. malate dehydrogenase, EC 1.1.1.299, 1.1.1.37
   H+ + NADH + Oxaloacetate -> L-Malate + NAD+  (cytosol)
   Genes: TM_1867

Subsystem: Citric Acid Cycle